Glyoxylate and dicarboxylate metabolism in Mycoplasma pulmonis (strain UAB CTIP)
Subsystem of Path2Models BMID000000140323, a genome-scale metabolic model of Mycoplasma pulmonis (strain UAB CTIP). It holds 2 reactions and 1 gene.
The model assigns no subsystems; reactions are grouped by the KEGG pathway of their KEGG reaction, so a group may be only a fragment of its pathway. Arrows are two-way because the pipeline did not curate directions.

- (6R)-5,10-methylenetetrahydrofolate + H2O + glycine <=> L-serine + (6S)-5,6,7,8-tetrahydrofolate in the intracellular. 5,10-Methylenetetrahydrofolate:glycine hydroxymethyltransferase (EC 2.1.2.1), encoded by MYPU_3390.
- L-serine + glyoxylate <=> glycine + 3-hydroxypyruvate in the intracellular. L-Serine:glyoxylate aminotransferase (EC 2.6.1.45), encoded by MYPU_3390.